Lipids in an organism or community that the file does not name
Subsystem of SRR9219852.asm1 (Gibbons-Lab/2021_microbiome_course_data), a genome-scale metabolic model of an organism or community that the file does not name. It holds 7 reactions and 11 genes.
The model file names no subsystems; reactions are grouped by the subsystem or pathway that their identifiers have in BiGG, VMH, KEGG or MetaCyc, so a group may be only a fragment of its pathway.

reaction | equation | compartment | EC | gene rule | PMID
Acetyl CoA C acyltransferase  decanoyl CoA | Acetyl-CoA + Decanoyl CoA <=> 3-Oxododecanoyl-CoA + CoA | cytosol | 2.3.1.16 | k141_13_6 | -
Acetyl CoA C acyltransferase  dodecanoyl CoA | Acetyl-CoA + Dodecanoyl CoA n C120CoA <=> 3-Oxotetradecanoyl-CoA + CoA | cytosol | - | k141_13_6 | -
Acyl CoA dehydrogenase  decanoyl CoA | Decanoyl CoA + NAD+ <=> Trans-Dec-2-enoyl-CoA + H+ + NADH | cytosol | 1.3.99.3 | k141_82_215 | -
Acyl CoA dehydrogenase  dodecanoyl CoA | Dodecanoyl CoA n C120CoA + NAD+ <=> H+ + NADH + Trans Dodec 2 enoyl CoA | cytosol | - | k141_82_215 | -
3 hydroxyacyl CoA dehydratase  3 hydroxydodecanoyl CoA | (S)-3-Hydroxydodecanoyl-CoA <=> H2O + Trans Dodec 2 enoyl CoA | cytosol | 4.2.1.17, 4.2.1.74 | k141_77_235 | -
Acyl-CoA dehydrogenase (hexadecanoyl-CoA) | NAD+ + Palmitoyl-CoA (n-C16:0CoA) <=> H+ + Trans-Hexadec-2-enoyl-CoA + NADH | cytosol | - | k141_107_32 or k141_82_215 | -
B-ketoacyl synthetase (n-C14:0) | Acetyl-CoA + 17 H+ + 6 Malonyl CoA + 12 NADPH => 6 CO2 + 7 CoA + 5 H2O + 12 NADP+ + Tetradecanoate (n-C14:0) | cytosol | 2.3.1.41 | (k141_110_65 and k141_110_66 and k141_110_67 and k141_110_69 and k141_59_126) or (k141_110_65 and k141_110_66 and k141_110_67 and k141_110_69 and k141_47_351 and k141_82_351) | -

Genes: k141_13_6, k141_82_215, k141_107_32, k141_77_235, k141_110_65, k141_110_66, k141_110_67, k141_110_69, k141_59_126, k141_47_351, k141_82_351